A KEGG organism pathway
Organism: Colwellia psychrerythraea (Prokaryotes > Bacteria > other Gammaproteobacteria > Colwellia) (part 6 of 9)
Projected from a reference pathway through KEGG orthologs, so not all of it need apply to this organism.

Reaction sequence 86 (genes listed for only part of it):
(2) D-Mannose 6-phosphate <=> D-Mannose 1-phosphate (R01818, EC 5.4.2.8). Catalysed by phosphomannomutase: manB (CPS_0302).
(3) D-Mannose 1-phosphate <=> GDP-mannose. GTP + D-Mannose 1-phosphate <=> Diphosphate + GDP-mannose (R00885, EC 2.7.7.13). Catalysed by mannose-1-phosphate guanylyltransferase: CPS_4988.
(4) GDP-mannose <=> GDP-4-dehydro-6-deoxy-D-mannose. Reaction R00888 (gmd), as in step 1 of reaction sequence 49.
(5) GDP-4-dehydro-6-deoxy-D-mannose <=> GDP-4-amino-4,6-dideoxy-alpha-D-mannose. Reaction R10460. No gene is listed for this step.

Reaction sequence 87 (genes listed for only part of it):
(1) UDP-N-acetyl-alpha-D-glucosamine <=> UDP-2-acetamido-2,6-dideoxy-beta-L-arabino-hexos-4-ulose. UDP-N-acetyl-alpha-D-glucosamine <=> UDP-2-acetamido-2,6-dideoxy-beta-L-arabino-hexos-4-ulose + H2O (R09697, EC 4.2.1.115). Catalysed by UDP-N-acetylglucosamine 4,6-dehydratase: CPS_2092.
(2) UDP-2-acetamido-2,6-dideoxy-beta-L-arabino-hexos-4-ulose <=> UDP-4-amino-4,6-dideoxy-N-acetyl-beta-L-altrosamine. Reaction R09825. No gene is listed for this step.
(3) UDP-4-amino-4,6-dideoxy-N-acetyl-beta-L-altrosamine <=> UDP-2,4-bis(acetamido)-2,4,6-trideoxy-beta-L-altropyranose. Reaction R09842. No gene is listed for this step.
(4) UDP-2,4-bis(acetamido)-2,4,6-trideoxy-beta-L-altropyranose <=> 2,4-Bis(acetamido)-2,4,6-trideoxy-beta-L-altropyranose. UDP-2,4-bis(acetamido)-2,4,6-trideoxy-beta-L-altropyranose + H2O <=> 2,4-Bis(acetamido)-2,4,6-trideoxy-beta-L-altropyranose + UDP (R09834, EC 3.6.1.57). Catalysed by UDP-2,4-diacetamido-2,4,6-trideoxy-beta-L-altropyranose hydrolase: CPS_2095.
(5) 2,4-Bis(acetamido)-2,4,6-trideoxy-beta-L-altropyranose <=> Pseudaminic acid. Reaction R09841. No gene is listed for this step.
(6) Pseudaminic acid <=> CMP-pseudaminic acid. Pseudaminic acid + CTP <=> CMP-pseudaminic acid + Diphosphate (R09843, EC 2.7.7.81). Catalysed by pseudaminic acid cytidylyltransferase: CPS_2094.

Reaction sequence 88 (genes listed for only part of it):
(1) Dimethylallyl diphosphate + Isopentenyl diphosphate <=> Geranyl diphosphate. Dimethylallyl diphosphate + Isopentenyl diphosphate <=> Diphosphate + Geranyl diphosphate (R01658, EC 2.5.1.1). Catalysed by farnesyl diphosphate synthase: ispA (CPS_1089).
(2) Geranyl diphosphate + Isopentenyl diphosphate <=> trans,trans-Farnesyl diphosphate. Geranyl diphosphate + Isopentenyl diphosphate <=> Diphosphate + trans,trans-Farnesyl diphosphate (R02003, EC 2.5.1.10). Catalysed by farnesyl diphosphate synthase: ispA.
(3) trans,trans-Farnesyl diphosphate + Isopentenyl diphosphate <=> Geranylgeranyl diphosphate. Reaction R02061. No gene is listed for this step.

Reaction sequence 89 (genes listed for only part of it):
(1) S,S-Dimethyl-beta-propiothetin <=> 3-(Methylthio)propanoate. Reaction R10333. No gene is listed for this step.
(2) 3-(Methylthio)propanoate <=> 3-(Methylthio)propanoyl-CoA. ATP + 3-(Methylthio)propanoate + CoA <=> AMP + Diphosphate + 3-(Methylthio)propanoyl-CoA (R10820, EC 6.2.1.44). Catalysed by 3-(methylthio)propionyl---CoA ligase: CPS_4259.
(3) 3-(Methylthio)propanoyl-CoA <=> 3-(Methylthio)acryloyl-CoA. 3-(Methylthio)propanoyl-CoA + Acceptor <=> 3-(Methylthio)acryloyl-CoA + Reduced acceptor (R11130, EC 1.3.99.41). Catalysed by 3-(methylsulfanyl)propanoyl-CoA dehydrogenase: CPS_1177, CPS_2263, CPS_4476.
(4) 3-(Methylthio)acryloyl-CoA <=> Methanethiol + Acetaldehyde. Reaction R10936. No gene is listed for this step.

Further reactions:
* (25R)-3alpha,7alpha,12alpha-Trihydroxy-5beta-cholestan-26-oyl-CoA <=> (25S)-3alpha,7alpha,12alpha-Trihydroxy-5beta-cholestan-26-oyl-CoA (R08734, EC 5.1.99.4). Catalysed by alpha-methylacyl-CoA racemase: CPS_0668, CPS_2722.
* (25R)-3alpha,7alpha-Dihydroxy-5beta-cholestanoyl-CoA <=> (25S)-3alpha,7alpha-Dihydroxy-5beta-cholestanoyl-CoA (R08739, EC 5.1.99.4). Catalysed by alpha-methylacyl-CoA racemase: CPS_0668, CPS_2722.
* 3-Hydroxypropionyl-CoA <=> Propenoyl-CoA. 3-Hydroxypropionyl-CoA <=> Propenoyl-CoA + H2O (R03045, EC 4.2.1.17). Catalysed by 3-hydroxyacyl-CoA dehydrogenase / enoyl-CoA hydratase / 3-hydroxybutyryl-CoA epimerase: fadJ; 3-hydroxyacyl-CoA dehydrogenase / enoyl-CoA hydratase / 3-hydroxybutyryl-CoA epimerase / enoyl-CoA isomerase: fadB.
* Propenoyl-CoA <=> Propanoyl-CoA. Propanoyl-CoA + NADP+ <=> Propenoyl-CoA + NADPH + H+ (R00919, EC 1.3.1.-). Catalysed by acrylyl-CoA reductase (NADPH): CPS_4748.
* 7,9,12-Octaketide intermediate 3 <=> Octaketide bicyclic intermediate. 7,9,12-Octaketide intermediate 3 <=> Octaketide bicyclic intermediate + H2O (R09305, EC 4.-.-.-). Catalysed by cyclase: CPS_3350.
* 2-Hydroxymuconate <=> gamma-Oxalocrotonate (R03966, EC 5.3.2.6). Catalysed by 4-oxalocrotonate tautomerase: dmpI (CPS_2671).
* 2-Hydroxy-5-methyl-cis,cis-muconate <=> 2-Oxo-5-methyl-cis-muconate (R05389, EC 5.3.2.6). Catalysed by 4-oxalocrotonate tautomerase: dmpI.
* 3-Oxo-OPC8-CoA <=> OPC6-CoA. OPC6-CoA + Acetyl-CoA <=> CoA + 3-Oxo-OPC8-CoA (R07891, EC 2.3.1.16). Catalysed by acetyl-CoA acyltransferase: fadA, fadI.
* 3-Oxo-OPC6-CoA <=> OPC4-CoA. OPC4-CoA + Acetyl-CoA <=> CoA + 3-Oxo-OPC6-CoA (R07895, EC 2.3.1.16). Catalysed by acetyl-CoA acyltransferase: fadA, fadI.
* 3-Oxo-OPC4-CoA <=> (+)-7-Isojasmonic acid CoA. (+)-7-Isojasmonic acid CoA + Acetyl-CoA <=> CoA + 3-Oxo-OPC4-CoA (R07899, EC 2.3.1.16). Catalysed by acetyl-CoA acyltransferase: fadA, fadI.
* Pyruvate <=> Phosphoenolpyruvate. ATP + Pyruvate + H2O <=> AMP + Phosphoenolpyruvate + Orthophosphate (R00199, EC 2.7.9.2). Catalysed by pyruvate, water dikinase: ppsA (CPS_3011).
* Acetoacetyl-CoA <=> (R)-3-Hydroxybutanoyl-CoA. (R)-3-Hydroxybutanoyl-CoA + NADP+ <=> Acetoacetyl-CoA + NADPH + H+ (R01977, EC 1.1.1.36). Catalysed by acetoacetyl-CoA reductase: phbB1 (CPS_2625), phbB2 (CPS_4092).
* (R)-3-Hydroxybutanoyl-CoA <=> Crotonoyl-CoA. (R)-3-Hydroxybutanoyl-CoA <=> Crotonoyl-CoA + H2O (R03027, EC 4.2.1.55). Catalysed by 3-hydroxybutyryl-CoA dehydratase: CPS_3371.
* 2-Oxoglutarate <=> L-Glutamate. L-Glutamate + NADP+ + H2O <=> 2-Oxoglutarate + Ammonia + NADPH + H+ (R00248, EC 1.4.1.13). Catalysed by glutamate synthase (NADPH) large chain: CPS_0761, gltB (CPS_4501); glutamate synthase (NADPH) small chain: CPS_0762, gltD (CPS_4502).
* L-Methionine <=> S-Adenosyl-L-methionine. Orthophosphate + Diphosphate + S-Adenosyl-L-methionine <=> ATP + L-Methionine + H2O (R00177, EC 2.5.1.6). Catalysed by S-adenosylmethionine synthetase: metK (CPS_1256).
* 5'-Methylthioadenosine <=> 5-Methylthio-D-ribose. 5'-Methylthioadenosine + H2O <=> Adenine + 5-Methylthio-D-ribose (R01401, EC 3.2.2.9). Catalysed by adenosylhomocysteine nucleosidase: CPS_4743.
* 5'-Methylthioadenosine <=> S-Methyl-5-thio-D-ribose 1-phosphate. 5'-Methylthioadenosine + Orthophosphate <=> Adenine + S-Methyl-5-thio-D-ribose 1-phosphate (R01402, EC 2.4.2.28). Catalysed by purine-nucleoside/S-methyl-5'-thioadenosine phosphorylase / adenosine deaminase: CPS_3914.
* Cobalt-precorrin 4 <=> Cobalt-precorrin 5A. Cobalt-precorrin 4 + S-Adenosyl-L-methionine <=> Cobalt-precorrin 5A + S-Adenosyl-L-homocysteine (R05810, EC 2.1.1.271). Catalysed by precorrin-4/cobalt-precorrin-4 C11-methyltransferase: CPS_2926.
* Cobyrinate <=> Cob(II)yrinate a,c diamide. Cobyrinate + 2 L-Glutamine + 2 ATP + 2 H2O <=> Cob(II)yrinate a,c diamide + 2 L-Glutamate + 2 ADP + 2 Orthophosphate (R05815, EC 6.3.5.11). Catalysed by cobyrinic acid a,c-diamide synthase: cobB (CPS_1147).
* trans-Anhydromevalonate 5-phosphate <=> Isopentenyl phosphate. trans-Anhydromevalonate 5-phosphate <=> Isopentenyl phosphate + CO2 (R12895, EC 4.1.1.126). Catalysed by flavin prenyltransferase: ubiX.
* (R)-2-Hydroxyglutarate <=> 2-Oxoglutarate (R13036, EC 1.1.-.-). Catalysed by (R)-2-hydroxyglutarate dehydrogenase: CPS_2998.
* Precorrin 4 <=> Precorrin 5. S-Adenosyl-L-methionine + Precorrin 4 <=> S-Adenosyl-L-homocysteine + Precorrin 5 (R05181, EC 2.1.1.133). Catalysed by precorrin-4/cobalt-precorrin-4 C11-methyltransferase: CPS_2926.
* Hydrogenobyrinate <=> Hydrogenobyrinate a,c diamide. Hydrogenobyrinate + 2 L-Glutamine + 2 ATP + 2 H2O <=> Hydrogenobyrinate a,c diamide + 2 Orthophosphate + 2 L-Glutamate + 2 ADP (R05224, EC 6.3.5.9). Catalysed by cobyrinic acid a,c-diamide synthase: cobB.
* Uridine <=> alpha-D-Ribose 1-phosphate. Uridine + Orthophosphate <=> Uracil + alpha-D-Ribose 1-phosphate (R01876, EC 2.4.2.2). Catalysed by purine/pyrimidine-nucleoside phosphorylase: CPS_4838.
* 1,4-Dihydroxy-2-naphthoate + all-trans-Polyprenyl diphosphate <=> Demethylmenaquinol. all-trans-Polyprenyl diphosphate + 1,4-Dihydroxy-2-naphthoate <=> Demethylmenaquinol + Diphosphate + CO2 (R10757, EC 2.5.1.74). Catalysed by 1,4-dihydroxy-2-naphthoate polyprenyltransferase: CPS_4233.
* Demethylmenaquinol <=> Menaquinol. Demethylmenaquinol + S-Adenosyl-L-methionine <=> Menaquinol + S-Adenosyl-L-homocysteine (R09736, EC 2.1.1.163). Catalysed by demethylmenaquinone methyltransferase / 2-methoxy-6-polyprenyl-1,4-benzoquinol methylase: ubiE.
* (GlcA)2 (GlcN)1 (GlcNAc)1 (LIdoA)1 (S)4 <=> (GlcA)2 (GlcN)1 (GlcNAc)1 (LIdoA)1 (S)3. G13034 + H2O <=> G13035 + Sulfate (R07812, EC 3.1.6.13). Catalysed by iduronate 2-sulfatase: CPS_2375, CPS_2381.
* (GlcA)2 (GlcN)1 (GlcNAc)1 (S)3 <=> (GlcA)2 (GlcN)1 (GlcNAc)1 (S)2. G13036 + H2O <=> G13037 + Sulfate (R07814, EC 3.10.1.1). Catalysed by N-sulfoglucosamine sulfohydrolase: CPS_2367.
* 5-Carboxy-2-pentenoyl-CoA <=> (3S)-3-Hydroxyadipyl-CoA. 5-Carboxy-2-pentenoyl-CoA + H2O <=> (3S)-3-Hydroxyadipyl-CoA (R06942, EC 4.2.1.17). Catalysed by 3-hydroxyacyl-CoA dehydrogenase / enoyl-CoA hydratase / 3-hydroxybutyryl-CoA epimerase: fadJ; 3-hydroxyacyl-CoA dehydrogenase / enoyl-CoA hydratase / 3-hydroxybutyryl-CoA epimerase / enoyl-CoA isomerase: fadB.
* (3S)-3-Hydroxyadipyl-CoA <=> 3-Oxoadipyl-CoA. (3S)-3-Hydroxyadipyl-CoA + NAD+ <=> 3-Oxoadipyl-CoA + NADH + H+ (R06941, EC 1.1.1.35). Catalysed by 3-hydroxyacyl-CoA dehydrogenase / enoyl-CoA hydratase / 3-hydroxybutyryl-CoA epimerase: fadJ; 3-hydroxyacyl-CoA dehydrogenase / enoyl-CoA hydratase / 3-hydroxybutyryl-CoA epimerase / enoyl-CoA isomerase: fadB.
* 3-Oxoadipyl-CoA <=> Succinyl-CoA. Succinyl-CoA + Acetyl-CoA <=> CoA + 3-Oxoadipyl-CoA (R00829, EC 2.3.1.16). Catalysed by acetyl-CoA acyltransferase: fadA, fadI.
* Coproporphyrin III <=> Fe-coproporphyrin III. Fe-coproporphyrin III + 2 H+ <=> Coproporphyrin III + Fe2+ (R11329, EC 4.99.1.9). Catalysed by protoporphyrin/coproporphyrin ferrochelatase: hemH.
* L-Kynurenine <=> 3-Hydroxy-L-kynurenine. L-Kynurenine + Oxygen + NADPH + H+ <=> 3-Hydroxy-L-kynurenine + NADP+ + H2O (R01960, EC 1.14.13.9). Catalysed by kynurenine 3-monooxygenase: CPS_3582.
* Oxaloacetate <=> L-Aspartate. L-Aspartate + 2-Oxoglutarate <=> Oxaloacetate + L-Glutamate (R00355, EC 2.6.1.1). Catalysed by aspartate aminotransferase: CPS_3390, aspC.
* Pyruvate <=> L-Alanine. L-Alanine + 2-Oxoglutarate <=> Pyruvate + L-Glutamate (R00258, EC 2.6.1.2). Catalysed by alanine-synthesizing transaminase: CPS_3232.
* N-Acetyl-L-citrulline <=> L-Citrulline. N-Acetyl-L-citrulline + H2O <=> Acetate + L-Citrulline (R09107, EC 3.5.1.16). Catalysed by acetylornithine deacetylase: argE1, argE2.
* Anthraniloyl-CoA <=> 2-Methylquinolin-4-ol. Anthraniloyl-CoA + 2 Malonyl-CoA <=> 2-Methylquinolin-4-ol + 3 CO2 + 3 CoA (R12049, EC 2.3.1.-). Catalysed by acyl carrier protein: acpP (CPS_2298).
* Indoleglycerol phosphate <=> Indole. Indoleglycerol phosphate <=> Indole + D-Glyceraldehyde 3-phosphate (R02340, EC 4.2.1.20). Catalysed by tryptophan synthase alpha chain: trpA; tryptophan synthase beta chain: trpB1, trpB2.
* Acetate <=> Acetyl-CoA. ATP + Acetate + CoA <=> AMP + Diphosphate + Acetyl-CoA (R00235, EC 6.2.1.1). Catalysed by acetyl-CoA synthetase: acs (CPS_3955).
* Thiamin monophosphate <=> Thiamine. Thiamin monophosphate + H2O <=> Thiamine + Orthophosphate (R02135, EC 3.1.3.1, 3.1.3.100). Catalysed by alkaline phosphatase: CPS_1963, CPS_3932, CPS_3933; ribosome biogenesis GTPase / thiamine phosphate phosphatase: rsgA (CPS_4380).
* 2-trans,6-trans-Farnesal <=> Farnesoic acid. 2-trans,6-trans-Farnesal + NAD+ + H2O <=> Farnesoic acid + NADH + H+ (R08146, EC 1.2.1.3). Catalysed by aldehyde dehydrogenase (NAD+): CPS_0387, CPS_4669.
* Maleic acid <=> Fumarate (R01087, EC 5.2.1.1). Catalysed by maleate isomerase: CPS_4918.
* L-Threonine <=> 2-Oxobutanoate. L-Threonine <=> 2-Oxobutanoate + Ammonia (R00996, EC 4.3.1.19). Catalysed by threonine dehydratase: ilvA.
* (Gal)1 (GlcNAc)2 (S)1 <=> (Gal)1 (GlcNAc)1 (S)1. G13074 + H2O <=> G01391 + N-Acetyl-D-glucosamine (R07809, EC 3.2.1.52). Catalysed by hexosaminidase: CPS_1025, nagZ1 (CPS_3960).
* (Gal)1 (GlcNAc)2 (S)2 <=> (Gal)1 (GlcNAc)1 (S)1. G13073 + H2O <=> G01391 + N-Acetyl-D-glucosamine 6-sulfate (R07810, EC 3.2.1.52). Catalysed by hexosaminidase: CPS_1025, nagZ1.
* S-Adenosyl-L-homocysteine <=> S-Ribosyl-L-homocysteine. S-Adenosyl-L-homocysteine + H2O <=> S-Ribosyl-L-homocysteine + Adenine (R00194, EC 3.2.2.9). Catalysed by adenosylhomocysteine nucleosidase: CPS_4743.
* L-Tryptophan <=> 7-Chloro-L-tryptophan. L-Tryptophan + FADH2 + Cl- + Oxygen + H+ <=> 7-Chloro-L-tryptophan + FAD + 2 H2O (R09570, EC 1.14.19.9). Catalysed by tryptophan 7-halogenase: CPS_0239, CPS_0992, CPS_1022, CPS_1023, CPS_3699, CPS_3700, CPS_3734.
* 7,8-Dihydroneopterin 3'-triphosphate <=> 6-Pyruvoyltetrahydropterin. 7,8-Dihydroneopterin 3'-triphosphate <=> 6-Pyruvoyltetrahydropterin + Triphosphate (R04286, EC 4.2.3.12). Catalysed by 6-pyruvoyltetrahydropterin/6-carboxytetrahydropterin synthase: CPS_2933.
* Ammonia <=> L-Glutamine. ATP + L-Glutamate + Ammonia <=> ADP + Orthophosphate + L-Glutamine (R00253, EC 6.3.1.2). Catalysed by glutamine synthetase: glnA (CPS_0400), CPS_4677.
* (2R)-3-Sulfolactate <=> 3-Sulfopyruvate. (2R)-3-Sulfolactate + NAD+ <=> 3-Sulfopyruvate + NADH + H+ (R07136, EC 1.1.1.37). Catalysed by malate dehydrogenase: mdh.
* Sedoheptulose 7-phosphate <=> D-glycero-beta-D-manno-Heptose 7-phosphate (R05645, EC 5.3.1.28). Catalysed by D-sedoheptulose 7-phosphate isomerase: gmhA (CPS_4434).
* O-Phospho-L-homoserine <=> L-Threonine. O-Phospho-L-homoserine + H2O <=> L-Threonine + Orthophosphate (R01466, EC 4.2.3.1). Catalysed by threonine synthase: thrC (CPS_4289).
* Reduced FMN <=> FMN. Reduced FMN + NAD+ <=> FMN + NADH + H+ (R05705, EC 1.5.1.41). Catalysed by NAD(P)H-flavin reductase: CPS_0178.
* 5-Carboxymethyl-2-hydroxymuconate <=> 5-Carboxy-2-oxohept-3-enedioate (R04379, EC 5.3.3.10). Catalysed by 5-carboxymethyl-2-hydroxymuconate isomerase: CPS_3921.
* (GalNAc)2 (GlcA)1 (LIdoA)1 (S)3 <=> (GalNAc)2 (GlcA)1 (LIdoA)1 (S)2. G13041 + H2O <=> G13042 + Sulfate (R07821, EC 3.1.6.13). Catalysed by iduronate 2-sulfatase: CPS_2375, CPS_2381.
* Acetoacetate <=> (R)-3-Hydroxybutanoate. (R)-3-Hydroxybutanoate + NAD+ <=> Acetoacetate + NADH + H+ (R01361, EC 1.1.1.30). Catalysed by 3-hydroxybutyrate dehydrogenase: bdhA1 (CPS_0943), bdhA2 (CPS_4091).
* 1-Dephospho-KDO2-lipid A <=> 1-PEtN-KDO2-lipid A. Phosphatidylethanolamine + 1-Dephospho-KDO2-lipid A <=> Diacylglycerol + 1-PEtN-KDO2-lipid A (R12202, EC 2.7.8.43). Catalysed by lipid A ethanolaminephosphotransferase: CPS_2717.
* 4'-Dephosphorylated 1-PEtN-KDO-lipid A <=> H. pylori KDO-lipid A. 4'-Dephosphorylated 1-PEtN-KDO-lipid A + H2O <=> H. pylori KDO-lipid A + (R)-3-(Tetradecanoyloxy)hexadecanoic acid (R12204, EC 3.1.1.-). Catalysed by lipid A 3-O-deacylase: CPS_0832, CPS_1463.
* 3-Aminopropanal <=> beta-Alanine. 3-Aminopropanal + NAD+ + H2O <=> beta-Alanine + NADH + H+ (R00904, EC 1.2.1.3). Catalysed by aldehyde dehydrogenase (NAD+): CPS_0387, CPS_4669.
* 8-Amino-7-(carboxyamino)nonanoate <=> Dethiobiotin. 8-Amino-7-(carboxyamino)nonanoate + ATP <=> Dethiobiotin + ADP + Orthophosphate (R12934, EC 6.3.3.3). Catalysed by dethiobiotin synthetase: bioD.
* CDP-4-dehydro-6-deoxy-D-glucose <=> CDP-4-dehydro-3,6-dideoxy-D-glucose. CDP-4-dehydro-3,6-dideoxy-D-glucose + NAD+ + H2O <=> CDP-4-dehydro-6-deoxy-D-glucose + NADH + H+ (R03391, EC 1.17.1.1). Catalysed by CDP-4-dehydro-6-deoxyglucose reductase, E1: CPS_4201.
* CDP-4-dehydro-6-deoxy-D-glucose <=> CDP-4-dehydro-3,6-dideoxy-D-glucose. CDP-4-dehydro-3,6-dideoxy-D-glucose + NADP+ + H2O <=> CDP-4-dehydro-6-deoxy-D-glucose + NADPH + H+ (R03392, EC 1.17.1.1). Catalysed by CDP-4-dehydro-6-deoxyglucose reductase, E1: CPS_4201.
* Decaprenol phosphate + UDP-N-acetyl-D-glucosamine <=> GlcNAc-pyrophosphoryldecaprenol. UDP-N-acetyl-D-glucosamine + Decaprenol phosphate <=> UMP + GlcNAc-pyrophosphoryldecaprenol (R12075, EC 2.7.8.35). Catalysed by UDP-GlcNAc:undecaprenyl-phosphate/decaprenyl-phosphate GlcNAc-1-phosphate transferase: CPS_2091.
* 1D-myo-Inositol 3-phosphate <=> myo-Inositol. 1D-myo-Inositol 3-phosphate + H2O <=> myo-Inositol + Orthophosphate (R01187, EC 3.1.3.25). Catalysed by myo-inositol-1(or 4)-monophosphatase: suhB (CPS_1128).
* N4-Acetylaminobutanal <=> 4-Acetamidobutanoate. N4-Acetylaminobutanal + NAD+ + H2O <=> 4-Acetamidobutanoate + NADH + H+ (R05050, EC 1.2.1.3). Catalysed by aldehyde dehydrogenase (NAD+): CPS_0387, CPS_4669.
* (S)-Malate <=> Pyruvate + CO2. (S)-Malate + NADP+ <=> Pyruvate + CO2 + NADPH + H+ (R00216, EC 1.1.1.40). Catalysed by malate dehydrogenase (oxaloacetate-decarboxylating)(NADP+): CPS_0331, CPS_2051, CPS_4881.
* UDP-alpha-D-galactose <=> UDP-glucose. UDP-glucose <=> UDP-alpha-D-galactose (R00291, EC 5.1.3.2). Catalysed by UDP-glucose 4-epimerase: galE (CPS_2147).
* sn-Glycerol 3-phosphate <=> 1-Acyl-sn-glycerol 3-phosphate. sn-Glycerol 3-phosphate + Acyl-CoA <=> 1-Acyl-sn-glycerol 3-phosphate + CoA (R00851, EC 2.3.1.15). Catalysed by glycerol-3-phosphate O-acyltransferase: plsB (CPS_0133).
* 1-Acyl-sn-glycerol 3-phosphate <=> Phosphatidate. Phosphatidate + CoA <=> 1-Acyl-sn-glycerol 3-phosphate + Acyl-CoA (R02241, EC 2.3.1.51). Catalysed by 1-acyl-sn-glycerol-3-phosphate acyltransferase: plsC (CPS_1016), CPS_4740.
* (S)-1-Pyrroline-5-carboxylate <=> L-Proline. L-Proline + NAD+ <=> (S)-1-Pyrroline-5-carboxylate + NADH + H+ (R01248, EC 1.5.1.2). Catalysed by pyrroline-5-carboxylate reductase: proC.
* Sedoheptulose 7-phosphate <=> D-glycero-alpha-D-manno-Heptose 7-phosphate (R09769, EC 5.3.1.28). Catalysed by D-sedoheptulose 7-phosphate isomerase: gmhA.
* 1,6-Anhydro-N-acetyl-beta-muramate <=> N-Acetylmuramic acid 6-phosphate. ATP + 1,6-Anhydro-N-acetyl-beta-muramate + H2O <=> ADP + N-Acetylmuramic acid 6-phosphate (R12755, EC 2.7.1.170). Catalysed by anhydro-N-acetylmuramic acid kinase: CPS_4725.
* Prephenate <=> 3-(4-Hydroxyphenyl)pyruvate. Prephenate + NAD+ <=> 3-(4-Hydroxyphenyl)pyruvate + CO2 + NADH + H+ (R01728, EC 1.3.1.12). Catalysed by chorismate mutase / prephenate dehydrogenase: tyrA.
* Choline phosphate <=> CDP-choline. CTP + Choline phosphate <=> Diphosphate + CDP-choline (R01890, EC 2.7.7.15). Catalysed by choline-phosphate cytidylyltransferase: tagD (CPS_4205).
* Siroheme <=> 12,18-Didecarboxysiroheme. Siroheme <=> 12,18-Didecarboxysiroheme + 2 CO2 (R12000, EC 4.1.1.111). Catalysed by siroheme decarboxylase: CPS_4224, CPS_4225.
* L-Arogenate <=> L-Phenylalanine. L-Arogenate <=> L-Phenylalanine + H2O + CO2 (R00691, EC 4.2.1.51). Catalysed by chorismate mutase / prephenate dehydratase: pheA.
* Nitrite <=> Ammonia. Ammonia + 3 NAD+ + 2 H2O <=> Nitrite + 3 NADH + 3 H+ (R00787, EC 1.7.1.15). Catalysed by nitrite reductase (NADH) large subunit: nirB (CPS_4947); nitrite reductase (NADH) small subunit: nirD (CPS_4946).
* Starch <=> D-Glucose 1-phosphate. Starch + Orthophosphate <=> Amylose + D-Glucose 1-phosphate (R02111, EC 2.4.1.1). Catalysed by pullulanase: CPS_0996, CPS_1694.
* D-Glucose 1-phosphate <=> D-Glucose 6-phosphate (R08639, EC 5.4.2.2). Catalysed by phosphoglucomutase: pgm.
* GDP-4-dehydro-6-deoxy-D-mannose <=> GDP-L-fucose. GDP-L-fucose + NADP+ <=> GDP-4-dehydro-6-deoxy-D-mannose + NADPH + H+ (R05692, EC 1.1.1.271). Catalysed by GDP-L-fucose synthase: CPS_4200.
* UDP-N-acetyl-alpha-D-glucosamine <=> UDP-N-acetyl-D-mannosamine (R00420, EC 5.1.3.14). Catalysed by UDP-N-acetylglucosamine 2-epimerase (non-hydrolysing): CPS_0308.
* Hexadecanoic acid <=> Palmitoyl-CoA. ATP + Hexadecanoic acid + CoA <=> AMP + Palmitoyl-CoA + Diphosphate (R01280, EC 6.2.1.3). Catalysed by long-chain-fatty-acid---CoA ligase: CPS_0675, fadD1 (CPS_1189), CPS_3416, fadD2 (CPS_3427).
* D-Ribose 5-phosphate <=> 5-Phospho-alpha-D-ribose 1-diphosphate. ATP + D-Ribose 5-phosphate <=> AMP + 5-Phospho-alpha-D-ribose 1-diphosphate (R01049, EC 2.7.6.1). Catalysed by ribose-phosphate pyrophosphokinase: prsA (CPS_3557).
* 2-Oxoadipate <=> Glutaryl-CoA. 2-Oxoadipate + CoA + NAD+ <=> Glutaryl-CoA + CO2 + NADH + H+ (R01933, EC 1.2.1.-). Catalysed by dihydrolipoyl dehydrogenase: CPS_0826, lpdA; 2-oxoglutarate dehydrogenase E2 component (dihydrolipoamide succinyltransferase): sucB.
* Malonyl-[acyl-carrier protein] + Hexadecanoyl-[acp] <=> 3-Oxostearoyl-[acp]. Hexadecanoyl-[acp] + Malonyl-[acyl-carrier protein] <=> 3-Oxostearoyl-[acp] + Acyl-carrier protein + CO2 (R07762, EC 2.3.1.179, 2.3.1.41). Catalysed by 3-oxoacyl-[acyl-carrier-protein] synthase I: fabB; 3-oxoacyl-[acyl-carrier-protein] synthase II: fabF.
* 3-Oxostearoyl-[acp] <=> (3R)-3-Hydroxyoctadecanoyl-[acyl-carrier protein]. 3-Oxostearoyl-[acp] + NADPH + H+ <=> (3R)-3-Hydroxyoctadecanoyl-[acyl-carrier protein] + NADP+ (R07763, EC 1.1.1.100). Catalysed by 3-oxoacyl-[acyl-carrier protein] reductase: CPS_0665, CPS_1608, fabG.
* (3R)-3-Hydroxyoctadecanoyl-[acyl-carrier protein] <=> (2E)-Octadecenoyl-[acp]. (3R)-3-Hydroxyoctadecanoyl-[acyl-carrier protein] <=> (2E)-Octadecenoyl-[acp] + H2O (R07764, EC 2.3.1.-, 4.2.1.-). Catalysed by 3-hydroxyacyl-[acyl-carrier-protein] dehydratase: fabZ.
* Retinol <=> Retinal. Retinol + NAD+ <=> Retinal + NADH + H+ (R02124, EC 1.1.1.1). Catalysed by S-(hydroxymethyl)glutathione dehydrogenase / alcohol dehydrogenase: CPS_0817; alcohol dehydrogenase, propanol-preferring: CPS_3853.
* CoA <=> Acyl-carrier protein. CoA + Apo-[acyl-carrier protein] <=> Adenosine 3',5'-bisphosphate + Acyl-carrier protein (R01625, EC 2.7.8.-). Catalysed by 4'-phosphopantetheinyl transferase: CPS_3106.
* Pantetheine 4'-phosphate <=> Dephospho-CoA. Dephospho-CoA + H2O <=> Pantetheine 4'-phosphate + AMP (R03036, EC 3.6.1.9). Catalysed by nucleoside triphosphate diphosphatase: CPS_4114.
* Acetoacetyl-CoA <=> Acetoacetate. Succinyl-CoA + Acetoacetate <=> Succinate + Acetoacetyl-CoA (R00410, EC 2.8.3.5). Catalysed by 3-oxoacid CoA-transferase subunit A: dxnG (CPS_1598); 3-oxoacid CoA-transferase subunit B: dxnH (CPS_1597).
* (S)-3-Hydroxybutanoyl-CoA <=> (R)-3-Hydroxybutanoyl-CoA (R03276, EC 5.1.2.3). Catalysed by 3-hydroxyacyl-CoA dehydrogenase / enoyl-CoA hydratase / 3-hydroxybutyryl-CoA epimerase: fadJ; 3-hydroxyacyl-CoA dehydrogenase / enoyl-CoA hydratase / 3-hydroxybutyryl-CoA epimerase / enoyl-CoA isomerase: fadB.
* (R)-3-Hydroxybutanoyl-CoA <=> Poly-beta-hydroxybutyrate. n (R)-3-Hydroxybutanoyl-CoA <=> Poly-beta-hydroxybutyrate + n CoA (R04254, EC 2.3.1.304). Catalysed by poly[(R)-3-hydroxyalkanoate] polymerase subunit PhaC: phbC (CPS_4088).
* Poly-beta-hydroxybutyrate <=> (R)-3-((R)-3-Hydroxybutanoyloxy)butanoate. Poly-beta-hydroxybutyrate + H2O <=> Poly[(R)-3-hydroxybutanoate]x + (R)-3-((R)-3-Hydroxybutanoyloxy)butanoate (R05118, EC 3.1.1.75). Catalysed by poly(3-hydroxybutyrate) depolymerase: phaZ (CPS_4090).
* Crotonoyl-CoA <=> Butanoyl-CoA. Butanoyl-CoA + NAD+ <=> Crotonoyl-CoA + NADH + H+ (R01171, EC 1.3.1.44). Catalysed by enoyl-[acyl-carrier protein] reductase / trans-2-enoyl-CoA reductase (NAD+): CPS_0713.
* 3-Oxopropanoate <=> beta-Alanine. L-Alanine + 3-Oxopropanoate <=> Pyruvate + beta-Alanine (R00907, EC 2.6.1.18). Catalysed by beta-alanine--pyruvate transaminase: CPS_0099, CPS_4059.
* 3-Oxopropanoate <=> beta-Alanine. beta-Alanine + 2-Oxoglutarate <=> 3-Oxopropanoate + L-Glutamate (R00908, EC 2.6.1.19). Catalysed by 4-aminobutyrate aminotransferase / (S)-3-amino-2-methylpropionate transaminase / 5-aminovalerate transaminase: gabT.
* Propanoyl-CoA <=> Propanoyl phosphate. Propanoyl-CoA + Orthophosphate <=> Propanoyl phosphate + CoA (R00921, EC 2.3.1.8). Catalysed by phosphate acetyltransferase: pta.
* Propanoyl-CoA <=> 2-Methylacetoacetyl-CoA. Propanoyl-CoA + Acetyl-CoA <=> CoA + 2-Methylacetoacetyl-CoA (R00927, EC 2.3.1.16). Catalysed by acetyl-CoA acyltransferase: fadA, fadI.
* Propanoyl-CoA <=> Enzyme N6-(S-propyldihydrolipoyl)lysine. Propanoyl-CoA + Enzyme N6-(dihydrolipoyl)lysine <=> CoA + Enzyme N6-(S-propyldihydrolipoyl)lysine (R10998, EC 2.3.1.168). Catalysed by 2-oxoisovalerate dehydrogenase E2 component (dihydrolipoyl transacylase): CPS_1584.
* 2,5-Dichloro-4-oxohex-2-enedioate <=> 2,5-Dichloro-carboxymethylenebut-2-en-4-olide. 2,5-Dichloro-carboxymethylenebut-2-en-4-olide + H2O <=> 2,5-Dichloro-4-oxohex-2-enedioate (R06835, EC 3.1.1.45). Catalysed by carboxymethylenebutenolidase: CPS_4005.
* Fumarate <=> L-Aspartate. L-Aspartate <=> Fumarate + Ammonia (R00490, EC 4.3.1.1). Catalysed by aspartate ammonia-lyase: aspA (CPS_2052).
* L-Glutamate <=> L-Glutamine. L-Glutamine + H2O <=> L-Glutamate + Ammonia (R00256, EC 3.5.1.2, 6.3.5.5). Catalysed by glutaminase: glsA (CPS_4729); carbamoyl-phosphate synthase large subunit: carB; carbamoyl-phosphate synthase small subunit: carA.
* L-Glutamate <=> D-Glutamate (R00260, EC 5.1.1.3). Catalysed by glutamate racemase: murI (CPS_1257).
* 2-Oxoglutarate <=> L-Glutamate. 2 L-Glutamate + NADP+ <=> L-Glutamine + 2-Oxoglutarate + NADPH + H+ (R00114, EC 1.4.1.13). Catalysed by glutamate synthase (NADPH) large chain: CPS_0761, gltB; glutamate synthase (NADPH) small chain: CPS_0762, gltD.
* L-Glutamate <=> (S)-1-Pyrroline-5-carboxylate. (S)-1-Pyrroline-5-carboxylate + NAD+ + 2 H2O <=> L-Glutamate + NADH + H+ (R00707, EC 1.2.1.88). Catalysed by RHH-type transcriptional regulator, proline utilization regulon repressor / proline dehydrogenase / delta 1-pyrroline-5-carboxylate dehydrogenase: putA.
* 2-Oxoglutarate <=> L-Glutamate. L-Glutamate + NAD+ + H2O <=> 2-Oxoglutarate + Ammonia + NADH + H+ (R00243, EC 1.4.1.2). Catalysed by glutamate dehydrogenase: CPS_2694, CPS_2802.
* (4R)-4-Hydroxy-2-oxoglutarate <=> L-erythro-4-Hydroxyglutamate. L-erythro-4-Hydroxyglutamate + 2-Oxoglutarate <=> (4R)-4-Hydroxy-2-oxoglutarate + L-Glutamate (R05052, EC 2.6.1.1). Catalysed by aspartate aminotransferase: CPS_3390, aspC.
* L-erythro-4-Hydroxyglutamate <=> L-1-Pyrroline-3-hydroxy-5-carboxylate. L-1-Pyrroline-3-hydroxy-5-carboxylate + NAD+ + 2 H2O <=> L-erythro-4-Hydroxyglutamate + NADH + H+ (R04444, EC 1.2.1.88). Catalysed by RHH-type transcriptional regulator, proline utilization regulon repressor / proline dehydrogenase / delta 1-pyrroline-5-carboxylate dehydrogenase: putA.
* L-erythro-4-Hydroxyglutamate <=> L-1-Pyrroline-3-hydroxy-5-carboxylate. L-1-Pyrroline-3-hydroxy-5-carboxylate + NADP+ + 2 H2O <=> L-erythro-4-Hydroxyglutamate + NADPH + H+ (R04445, EC 1.2.1.88). Catalysed by RHH-type transcriptional regulator, proline utilization regulon repressor / proline dehydrogenase / delta 1-pyrroline-5-carboxylate dehydrogenase: putA.
* L-erythro-4-Hydroxyglutamate <=> L-4-Hydroxyglutamate semialdehyde. L-erythro-4-Hydroxyglutamate + NADH + H+ <=> L-4-Hydroxyglutamate semialdehyde + NAD+ + H2O (R05051, EC 1.2.1.88). Catalysed by RHH-type transcriptional regulator, proline utilization regulon repressor / proline dehydrogenase / delta 1-pyrroline-5-carboxylate dehydrogenase: putA.

The pathway described above: Metabolic pathways - Colwellia psychrerythraea
KEGG pathway cps01100
